Pathway: Sulfur metabolism - Staphylococcus aureus subsp. aureus TCH60
KEGG pathway suq00920
Organism: Staphylococcus aureus subsp. aureus TCH60 (Prokaryotes > Bacteria > Bacilli > Staphylococcus)
Projected from a reference pathway through KEGG orthologs, so not all of it need apply to this organism.
Class: Metabolism > Energy metabolism

## Cysteine biosynthesis, serine => cysteine (module M00021, complete in this genome)
Step 1: L-Serine => O-Acetyl-L-serine. L-Serine + Acetyl-CoA <=> O-Acetyl-L-serine + CoA (R00586, EC 2.3.1.30). Catalysed by serine O-acetyltransferase: cysE (HMPREF0772_12661).
Step 2: O-Acetyl-L-serine + Hydrogen sulfide => L-Cysteine. O-Acetyl-L-serine + Hydrogen sulfide <=> L-Cysteine + Acetate (R00897, EC 2.5.1.47). Catalysed by cysteine synthase: cysK (HMPREF0772_10005).

## Further reactions
Sulfite <=> Hydrogen sulfide. Hydrogen sulfide + 3 NADP+ + 3 H2O <=> Sulfite + 3 NADPH + 3 H+ (R00858, EC 1.8.1.2). Catalysed by sulfite reductase (NADPH) flavoprotein alpha-component: HMPREF0772_10570.
Thiosulfate => Tetrathionate. 2 Thiosulfate + Decylubiquinone <=> Tetrathionate + Decylubiquinol (R07177, EC 1.8.5.2). Catalysed by thiosulfate dehydrogenase (quinone) large subunit: HMPREF0772_12480.
3'-Phosphoadenylyl sulfate => Adenylyl sulfate. 3'-Phosphoadenylyl sulfate + H2O <=> Adenylyl sulfate + Orthophosphate (R00508, EC 3.1.3.7). Catalysed by bifunctional oligoribonuclease and PAP phosphatase NrnA: HMPREF0772_11448.
O-Succinyl-L-homoserine + Hydrogen sulfide => Succinate + L-Homocysteine. O-Succinyl-L-homoserine + Hydrogen sulfide <=> L-Homocysteine + Succinate (R01288, EC 2.5.1.48). Catalysed by cystathionine gamma-synthase: HMPREF0772_10135.
L-Homocysteine => Hydrogen sulfide. L-Homocysteine + H2O <=> Hydrogen sulfide + Ammonia + 2-Oxobutanoate (R01283, EC 4.4.1.2). Catalysed by cystathionine gamma-lyase / homocysteine desulfhydrase: HMPREF0772_10062.
L-Homoserine => O-Succinyl-L-homoserine. Succinyl-CoA + L-Homoserine <=> CoA + O-Succinyl-L-homoserine (R01777, EC 2.3.1.46). Catalysed by homoserine O-acetyltransferase/O-succinyltransferase: HMPREF0772_10456.
Alkanesulfonate => Sulfite. Alkanesulfonate + Reduced FMN + Oxygen <=> Aldehyde + FMN + Sulfite + H2O (R07210, EC 1.14.14.5). Catalysed by FMN reductase: HMPREF0772_10155.
Methanesulfonic acid => Sulfite. Methanesulfonic acid + Reduced FMN + Oxygen <=> FMN + Sulfite + H2O + Formaldehyde (R10206, EC 1.14.14.34, 1.14.14.5). Catalysed by FMN reductase: HMPREF0772_10155.

## Modules complete in this genome
Cysteine biosynthesis, serine => cysteine (M00021)
